AGORA2 uncultured Blautia sp ERR1022472: Arginine and proline metabolism
Organism: uncultured Blautia sp ERR1022472
14 reactions and 16 genes.

- N(2)-acetyl-L-ornithine + 2-Oxoglutarate <-> 2-acetamido-5-oxopentanoate + L-glutamate in the cytosol. acetylornithine transaminase (EC 2.6.1.11), encoded by uncultured_Blautia_sp_ERR1022472.RAST.CDS.3749. MetaNetX MNXR30610.
- ATP + L-glutamate -> ADP + L-Glutamate 5-phosphate in the cytosol. glutamate 5-kinase (EC 2.7.2.11), encoded by uncultured_Blautia_sp_ERR1022472.RAST.CDS.3221. MetaNetX MNXR32778.
- L-Glutamate 5-phosphate + H+ + NADPH <-> L-Glutamate 5-semialdehyde + NADP+ + phosphate in the cytosol. Glutamate-5-semialdehyde dehydrogenase, reversible (EC 1.2.1.41), encoded by uncultured_Blautia_sp_ERR1022472.RAST.CDS.3224. MetaNetX MNXR2454.
- N(2)-acetyl-L-ornithine + L-glutamate <-> N-acetyl-L-glutamate(2-) + Ornithine in the cytosol. ornithine transacetylase (EC 2.3.1.35), encoded by uncultured_Blautia_sp_ERR1022472.RAST.CDS.3747. MetaNetX MNXR32051.
- N-acetyl-L-glutamate(2-) + ATP -> N-acetyl-L-gamma-glutamyl phosphate(3-) + ADP in the cytosol. acetylglutamate kinase (EC 2.7.2.8), encoded by uncultured_Blautia_sp_ERR1022472.RAST.CDS.3748. MetaNetX MNXR382.
- L-arginine + H+ -> agmatinium(2+) + CO2 in the cytosol. arginine decarboxylase (EC 4.1.1.19), encoded by uncultured_Blautia_sp_ERR1022472.RAST.CDS.2519 or uncultured_Blautia_sp_ERR1022472.RAST.CDS.820. MetaNetX MNXR778.
- agmatinium(2+) + H2O -> Putrescine + Urea in the cytosol. agmatinase (EC 3.5.3.11), encoded by uncultured_Blautia_sp_ERR1022472.RAST.CDS.822. MetaNetX MNXR558.
- L-Aspartate 4-semialdehyde + NADPH + Putrescine <-> Carboxyspermidine + H2O + NADP+ in the cytosol. carboxyspermidine:NADP+ oxidoreductase (EC 1.5.1.43), encoded by uncultured_Blautia_sp_ERR1022472.RAST.CDS.823.
- Carboxyspermidine + 2 H+ -> CO2 + Spermidine in the cytosol. carboxyspermidine decarboxylase (EC 4.1.1, 4.1.1.96), encoded by uncultured_Blautia_sp_ERR1022472.RAST.CDS.824.
- ATP + CO2 + Ammonium -> ADP + Carbamoyl phosphate + 2 H+ in the cytosol. Carbamate kinase, encoded by uncultured_Blautia_sp_ERR1022472.RAST.CDS.2774.
- 4-hydroxy-2-oxoglutarate(2-) <-> glyoxylate + Pyruvate in the cytosol. 2-dehydro-3-deoxy-phosphogluconate aldolase (EC 4.1.2.14), encoded by (uncultured_Blautia_sp_ERR1022472.RAST.CDS.3698 or uncultured_Blautia_sp_ERR1022472.RAST.CDS.350 or uncultured_Blautia_sp_ERR1022472.RAST.CDS.3841) and (uncultured_Blautia_sp_ERR1022472.RAST.CDS.350 or uncultured_Blautia_sp_ERR1022472.RAST.CDS.3841 or uncultured_Blautia_sp_ERR1022472.RAST.CDS.3698). MetaNetX MNXR1487.
- 5-Methylthioadenosine + H2O -> 5-Methylthio-D-ribose + Adenine in the cytosol. methylthioadenosine nucleosidase (EC 3.2.2.16), encoded by uncultured_Blautia_sp_ERR1022472.RAST.CDS.3379 and uncultured_Blautia_sp_ERR1022472.RAST.CDS.3379. MetaNetX MNXR3638.
- NADP+ + L-proline <-> 1-Pyrroline-5-carboxylate + 2 H+ + NADPH in the cytosol. L-ProlineNADP+ 5-oxidoreductase (EC 1.5.1.2), encoded by uncultured_Blautia_sp_ERR1022472.RAST.CDS.2404. MetaNetX MNXR7299.
- NAD+ + L-proline -> 1-Pyrroline-5-carboxylate + 2 H+ + NADH in the cytosol. L-ProlineNAD+ 5-Oxidoreductase (EC 1.5.1.2, 1.5.99.8), encoded by uncultured_Blautia_sp_ERR1022472.RAST.CDS.2404. Rhea 14108; KEGG R01248; MetaNetX MNXR102303.